2702.299 (emmamglass/Gardnerella_Pangenome): genome-scale metabolic model of Gardnerella vaginalis
File 2702.299.sbml in the GitHub repository emmamglass/Gardnerella_Pangenome.

The model has 947 reactions, 1049 metabolites and 688 genes. Metabolites by compartment: cytosol 1010, extracellular 39.
The model file names no subsystems; reactions are grouped by the subsystem or pathway that their identifiers have in BiGG, VMH, KEGG or MetaCyc, so a group may be only a fragment of its pathway.

Subsystems (reactions, genes):
- Reactions with no subsystem: 125, 126
- Purine metabolism: 84, 107
- Pyrimidine metabolism: 49, 66
- Fatty acid biosynthesis: 45, 16
- Exchange and demand reactions: 40, 0
- Transport: 33, 0
- Cysteine and methionine metabolism: 23, 29
- Aminoacyl-tRNA biosynthesis: 21, 33
- Glycolysis / Gluconeogenesis: 20, 32
- Galactose metabolism: 18, 17
- Ubiquinone and other terpenoid-quinone biosynthesis: 17, 16
- Arginine and proline metabolism: 17, 18
- Pentose phosphate pathway: 16, 22
- Alanine, aspartate and glutamate metabolism: 15, 16
- Fatty acid elongation: 15, 3
- Starch and sucrose metabolism: 14, 17
- Terpenoid backbone biosynthesis: 14, 12
- One carbon pool by folate: 14, 10
- Amino sugar and nucleotide sugar metabolism: 14, 13
- Porphyrin and chlorophyll metabolism: 13, 17
- Nicotinate and nicotinamide metabolism: 12, 16
- Glycerophospholipid metabolism: 11, 10
- Glycine, serine and threonine metabolism: 11, 14
- Valine, leucine and isoleucine degradation: 11, 3
- Selenocompound metabolism: 10, 24
- Glycerolipid metabolism: 10, 18
- Folate biosynthesis: 10, 5
- Lysine biosynthesis: 10, 23
- Pantothenate and CoA biosynthesis: 9, 7
- Peptidoglycan biosynthesis: 9, 14
- Riboflavin metabolism: 8, 11
- Thiamine metabolism: 8, 10
- Chlorocyclohexane and chlorobenzene degradation: 8, 5
- Phenylalanine metabolism: 7, 15
- Benzoate degradation: 7, 9
- Phenylalanine, tyrosine and tryptophan biosynthesis: 6, 10
- Pyruvate metabolism: 6, 10
- Drug metabolism - other enzymes: 6, 6
- Inositol phosphate metabolism: 5, 2
- Fructose and mannose metabolism: 5, 7
- Steroid hormone biosynthesis: 5, 3
- Butanoate metabolism: 5, 3
- Nitrogen metabolism: 5, 8
- Streptomycin biosynthesis: 4, 4
- Primary bile acid biosynthesis: 4, 4
- Fatty Acid Degradation: 4, 9
- Glutathione metabolism: 4, 6
- Propanoate metabolism: 4, 9
- Toluene degradation: 4, 3
- D-Glutamine and D-glutamate metabolism: 4, 5
- Limonene and pinene degradation: 4, 1
- Chloroalkane and chloroalkene degradation: 3, 7
- Drug metabolism - cytochrome P450: 3, 5
- Aminobenzoate degradation: 3, 6
- Biotin metabolism: 3, 2
- Vitamin B6 metabolism: 3, 4
- Sphingolipid metabolism: 3, 6
- Fluorobenzoate degradation: 3, 3
- Citrate cycle (TCA cycle): 3, 2
- D-Alanine metabolism: 3, 4
- beta-Alanine metabolism: 3, 3
- Glyoxylate and dicarboxylate metabolism: 3, 5
- Pentose and glucuronate interconversions: 3, 3
- Xylene degradation: 3, 2
- Lipopolysaccharide biosynthesis: 2, 2
- Methane metabolism: 2, 3
- Naphthalene degradation: 2, 6
- Tyrosine metabolism: 2, 7
- Styrene degradation: 2, 4
- Tryptophan metabolism: 2, 4
- Phosphonate and phosphinate metabolism: 2, 3
- Histidine metabolism: 2, 2
- Cyanoamino acid metabolism: 2, 1
- Lipoic acid metabolism: 2, 3
- Taurine and hypotaurine metabolism: 2, 3
- Carbon fixation in photosynthetic organisms: 2, 2
- Butirosin and neomycin biosynthesis: 2, 3
- Ascorbate and aldarate metabolism: 2, 1
- Lysine degradation: 2, 1
- peptidoglycan biosynthesis II (staphylococci): 2, 0
- adenosylcobalamin biosynthesis from adenosylcobinamide-GDP II: 2, 0
- Tropane, piperidine and pyridine alkaloid biosynthesis: 2, 0
- superpathway of purine nucleotides de novo biosynthesis II: 2, 0
- archaetidylserine and archaetidylethanolamine biosynthesis: 2, 0
- acetyl-CoA fermentation to butanoate II: 1, 3
- Biosynthesis of type II polyketide products: 1, 1
- Biosynthesis of unsaturated fatty acids: 1, 4
- Metabolism of xenobiotics by cytochrome P450: 1, 5
- Retinol metabolism: 1, 5
- pyruvate fermentation to acetate and lactate I: 1, 4
- lactose degradation II: 1, 4
- Penicillin and cephalosporin biosynthesis: 1, 2
- Phenylpropanoid biosynthesis: 1, 1
- Synthesis and degradation of ketone bodies: 1, 1
- S-methyl-5'-thioadenosine degradation III: 1, 1
- molybdenum cofactor biosynthesis: 1, 3
- cyanate degradation: 1, 1
- Zeatin biosynthesis: 1, 1
- Sulfur metabolism: 1, 3
- superpathway of seleno-compound metabolism: 1, 1
- Glycosphingolipid biosynthesis - ganglio series: 1, 1
- glycerol degradation V: 1, 1
- Biosynthesis of ansamycins: 1, 1
- Geraniol degradation: 1, 1
- unsaturated, even numbered fatty acid beta-oxidation: 1, 1
- superpathway of cytosolic glycolysis (plants), pyruvate dehydrogenase and TCA cycle: 1, 1
- Caprolactam degradation: 1, 1
- oleate biosynthesis III (cyanobacteria): 1, 0
- hydrogen sulfide biosynthesis II (mammalian): 1, 0
- Steroid biosynthesis: 1, 0
- superpathway of ergosterol biosynthesis I: 1, 0
- superpathway of coenzyme A biosynthesis III (mammals): 1, 0
- L-tyrosine degradation III: 1, 0
- phosphinothricin tripeptide biosynthesis: 1, 0
- L-phenylalanine degradation III: 1, 0
- lovastatin biosynthesis: 1, 0
- L-proline biosynthesis II (from arginine): 1, 0
- 4-aminophenol degradation: 1, 0
- superpathway of histidine, purine, and pyrimidine biosynthesis: 1, 0
- Valine, leucine and isoleucine biosynthesis: 1, 0
- superpathway of phospholipid biosynthesis II (plants): 1, 0
- phosalacine biosynthesis: 1, 0
- hydrogen production I: 1, 0
- trichloroethene degradation: 1, 0
- stearate biosynthesis III (fungi): 1, 0
- iron reduction and absorption: 1, 0
- nitrite-dependent anaerobic methane oxidation: 1, 0
- nitrogen fixation II (flavodoxin): 1, 0
- oxalate degradation I: 1, 0

Biomass reaction Biomass Reaction: 0.4 Protein biosynthesis + 0.15 RNA transcription + 0.05 DNA replication + 0.05 Lipid + 0.2 Cofactor Pool + 20 H2O + 20 ATP => Biomass + 20 ADP + 20 Phosphate